Selenocompound metabolism in Mycoplasma haemofelis (strain Langford 1)
Subsystem of Path2Models BMID000000141147, a genome-scale metabolic model of Mycoplasma haemofelis (strain Langford 1). It holds 5 reactions and 3 genes.
The model assigns no subsystems; reactions are grouped by the KEGG pathway of their KEGG reaction, so a group may be only a fragment of its pathway. Arrows are two-way because the pipeline did not curate directions.

- 2 H(+) + 3 H2O + 3 NADP(+) + hydrogen selenide <-> 5 H(+) + selenous acid + 3 NADPH in the intracellular. Hydrogen selenide:NADP+ oxidoreductase (EC 1.8.1.2, 1.8.1.9), encoded by HF1_00510.
- diphosphate(3-) + AMP + Sem-tRNA(Met) <-> L-selenomethionine + ATP + tRNA(Met) in the intracellular. Selenomethionine:tRNAMet ligase (AMP-forming) (EC 6.1.1.10), encoded by HF1_00300.
- H(+) + L-alanine zwitterion + an oxidized electron acceptor + hydrogen selenide <-> AH2 + L-selenocysteine zwitterion in the intracellular. L-selenocysteine selenide-lyase (L-alanine-forming) (EC 4.4.1.16), encoded by HF1_02360.
- H2O + Se-methyl-L-selenocysteine zwitterion <-> NH4(+) + pyruvate + methylselenol in the intracellular. Se-methyl-L-selenocysteine methaneselenol-lyase (deaminating; pyruvate-forming) (EC 4.4.1.16), encoded by HF1_02360.
- 2 H2O + 2 NADP(+) + methylselenol <-> 2 H(+) + Methylselenic acid + 2 NADPH in the intracellular. methaneselenol:NADP+ oxidoreductase (EC 1.8.1.9), encoded by HF1_00510.

Genes: HF1_00510, HF1_00300, HF1_02360